Cardiolipin Biosynthesis CL(18:2(9Z,12Z)/16:0/14:0/22:6(4Z,7Z,10Z,13Z,16Z,19Z)) (SMP0656641)

Organism: Rattus norvegicus
Category: Metabolite Pathway / Metabolic
Propagated by homology from SMP0216835

Description:
Cardiolipin (CL) is an important component of the inner mitochondrial membrane where it constitutes about 20% of the total lipid composition. It is essential for the optimal function of numerous enzymes that are involved in mitochondrial energy metabolism (Wikipedia). Cardiolipin biosynthesis occurs mainly in the mitochondria, but there also exists an alternative synthesis route for CDP-diacylglycerol that takes place in the endoplasmic reticulum. This second route may supplement this pathway. All membrane-localized enzymes are coloured dark green in the image. First, dihydroxyacetone phosphate (or glycerone phosphate) from glycolysis is used by the cytosolic enzyme glycerol-3-phosphate dehydrogenase [NAD(+)] to synthesize sn-glycerol 3-phosphate. Second, the mitochondrial outer membrane enzyme glycerol-3-phosphate acyltransferase esterifies an acyl-group to the sn-1 position of sn-glycerol 3-phosphate to form 1-acyl-sn-glycerol 3-phosphate (lysophosphatidic acid or LPA). Third, the enzyme 1-acyl-sn-glycerol-3-phosphate acyltransferase converts LPA into phosphatidic acid (PA or 1,2-diacyl-sn-glycerol 3-phosphate) by esterifying an acyl-group to the sn-2 position of the glycerol backbone. PA is then transferred to the inner mitochondrial membrane to continue cardiolipin synthesis. Fourth, magnesium-dependent phosphatidate cytidylyltransferase catalyzes the conversion of PA into CDP-diacylglycerol. Fifth, CDP-diacylglycerol--glycerol-3-phosphate 3-phosphatidyltransferase synthesizes phosphatidylglycerophosphate (PGP). Sixth, phosphatidylglycerophosphatase and protein-tyrosine phosphatase dephosphorylates PGP to form phosphatidylglycerol (PG). Last, cardiolipin synthase catalyzes the synthesis of cardiolipin by transferring a phosphatidyl group from a second CDP-diacylglycerol to PG. It requires a divalent metal cation cofactor.

References:
PMID 15057822, PMID 22673903, PMID 15489334, PMID 15632090